Tyrosine metabolism in Salmonella enterica subsp enterica serovar 4512i str CVM23701
Subsystem of AGORA2 Salmonella enterica subsp enterica serovar 4512i str CVM23701, a genome-scale metabolic model of Salmonella enterica subsp enterica serovar 4512i str CVM23701, version 2.01. It holds 20 reactions and 30 genes.

1. 3, 4-Dihydroxyphenylethyleneglycol:NAD+ Oxidoreductase, EC 1.1.1.1
   3,4-Dihydroxymandelaldehyde + H+ + NADH <=> 3,4-Dihydroxyphenylethyleneglycol + NAD+  (cytosol)
   Genes: WP_000864924.1 or SE451236_RS13870 or WP_000152563.1 or SE451236_RS05470 or SE451236_RS14805 or WP_001058724.1

2. 3-Hydroxyphenylacetate,NADH:oxygen oxidoreductase (3-hydroxylating), EC 1.14.13.3
   3-Hydroxyphenylacetate + H+ + NADH + O2 => (3,4-dihydroxyphenyl)acetate + H2O + NAD+  (cytosol)
   Genes: SE451236_RS11460

3. 3,4-dihydroxyphenylacetate 2,3-dioxygenase, EC 1.13.11.15
   (3,4-dihydroxyphenyl)acetate + O2 => 5-Carboxymethyl-2-hydroxymuconate semialdehyde + H+  (cytosol)
   Genes: (SE451236_RS11480 or WP_000516978.1) or (WP_000516978.1 or SE451236_RS11480)

4. 4 carboxy 2 hydroxymuconate 6 semialdehyde dehydrogenase, EC 1.1.1.312
   5-Carboxymethyl-2-hydroxymuconate semialdehyde + H2O + NAD+ => 5-Carboxymethyl-2-hydroxymuconate + 2 H+ + NADH  (cytosol)
   Genes: SE451236_RS11475 or WP_000723524.1

5. 5 carboxymethyl 2 hydroxymuconate delta isomerase, EC 5.3.3.10
   5-Carboxymethyl-2-hydroxymuconate <=> 5-Carboxy-2-oxohept-3-enedioate  (cytosol)
   Genes: SE451236_RS11485

6. 5 carboxy 2 oxohept 3 enedioate decarboxylation, EC 4.1.1.68
   5-Carboxy-2-oxohept-3-enedioate + H+ => 2-Hydroxyhepta-2-4-dienedioate + CO2  (cytosol)
   Genes: SE451236_RS11470

7. 2-hydroxyhepta-2,4-diene-1,7-dioate isomerase, EC 4.1.1.68
   2-Hydroxyhepta-2-4-dienedioate <=> 2-Oxohept-3-ene-1,7-dioate  (cytosol)
   Genes: WP_000679216.1 or SE451236_RS11470

8. 2-oxo-hept-3-ene-1,7-dioate hydratase, EC 4.2.1.-
   2-Oxohept-3-ene-1,7-dioate + H2O => 2,4-Dihydroxyhept-2-enedioate  (cytosol)
   Genes: SE451236_RS11490 or WP_000884795.1

9. 2,4-dihydroxyhept-2-ene-1,7-dioic acid aldolase, EC 4.1.2.52
   2,4-Dihydroxyhept-2-enedioate => Pyruvate + Succinic semialdehyde  (cytosol)
   Genes: SE451236_RS11495

10. 4- (2-Aminoethyl)-1, 2-Benzenediol:Oxygen Oxidoreductase (Deaminating) (Flavin-Containing), EC 1.4.3.21, 1.4.3.4, 1.4.9.2, 1.4.99.4
   Dopamine + H2O + O2 => 3,4-Dihydroxyphenylacetaldehyde + Hydrogen peroxide + Ammonium  (cytosol)
   Genes: WP_001094307.1

11. Gentisate:oxygen 1,2-oxidoreductase (decyclizing)
   2,5-dihydroxybenzoate + O2 <=> H+ + Maleylpyruvate  (cytosol)
   Genes: SE451236_RS17250 or WP_001289857.1

12. 3-Maleylpyruvate cis-trans-isomerase
   Maleylpyruvate <=> 3-Fumarylpyruvate  (cytosol)
   Genes: WP_000861341.1 or WP_000969434.1

13. Methylamine Oxidase, EC 1.4.3.6
   H2O + methylammonium + O2 => formaldehyde + Hydrogen peroxide + Ammonium  (cytosol)
   Genes: WP_001094307.1

14. prephenate dehydrogenase, EC 1.3.1.12
   NAD+ + Prephenate => 3-(4-hydroxyphenyl)pyruvate + CO2 + NADH  (cytosol)
   Genes: SE451236_RS19740

15. 4-Hydroxyphenylpyruvate:oxygen oxidoreductase (decarboxylating)
   2 3-(4-hydroxyphenyl)pyruvate + O2 => 2 4-hydroxyphenylacetate + 2 CO2  (cytosol)
   Genes: WP_000815313.1

16. 4-hydroxyphenylacetate,nadh[c]:oxygen oxidoreductase (3-hydroxylating), EC 1.14.13.3
   4-hydroxyphenylacetate + H+ + NADH + O2 => (3,4-dihydroxyphenyl)acetate + H2O + NAD+  (cytosol)
   Genes: SE451236_RS11460

17. Tyrosine Transaminase, EC 2.6.1.1, 2.6.1.5, 2.6.1.57, 2.6.1.9
   2-Oxoglutarate + L-tyrosine <=> 3-(4-hydroxyphenyl)pyruvate + L-glutamate  (cytosol)
   Genes: (WP_000462653.1 or SE451236_RS10915) or SE451236_RS04265 or ((SE451236_RS16725 or WP_000102713.1) and unknown gene)

18. PrephenateNADP+ oxidoreductase(decarboxylating), EC 1.3.1.13
   NADP+ + Prephenate => 3-(4-hydroxyphenyl)pyruvate + CO2 + NADPH  (cytosol)
   Genes: SE451236_RS19740

19. Catechol O-Methyltransferase, EC 2.1.1.6
   S-Adenosyl-L-methionine + Tyramine => N-methyltyraminium + S-Adenosyl-L-homocysteine + H+  (cytosol)
   Genes: SE451236_RS16515

20. Tyramine:Oxygen Oxidoreductase (Deaminating) (Flavin-Containing) (Cytosol), EC 1.4.3.21, 1.4.3.4, 1.4.9.2, 1.4.99.4
   H2O + O2 + Tyramine => (4-hydroxyphenyl)acetaldehyde + Hydrogen peroxide + Ammonium  (cytosol)
   Genes: WP_001094307.1

Genes: WP_000864924.1, SE451236_RS13870, WP_000152563.1, SE451236_RS05470, SE451236_RS14805, WP_001058724.1, WP_000815313.1, SE451236_RS11460, WP_001094307.1, SE451236_RS11475, WP_000723524.1, SE451236_RS11470, SE451236_RS11485, SE451236_RS11495, SE451236_RS11480, WP_000516978.1, SE451236_RS17250, WP_001289857.1, WP_000679216.1, WP_000861341.1, WP_000969434.1, SE451236_RS11490, WP_000884795.1, SE451236_RS19740, SE451236_RS16515, WP_000462653.1, SE451236_RS10915, SE451236_RS04265, SE451236_RS16725, WP_000102713.1